# Other glycan degradation - Corynebacterium pseudotuberculosis 1002
KEGG pathway cpk00511
Organism: Corynebacterium pseudotuberculosis 1002 (Prokaryotes > Bacteria > Actinomycetota > Corynebacterium)
Projected from a reference pathway through KEGG orthologs, so not all of it need apply to this organism.
Class: Metabolism > Glycan biosynthesis and metabolism

Genes
CP1002_01970: exo-alpha-sialidase [K01186; EC 3.2.1.18]
